Organism: Mus musculus
Category: Metabolite Pathway / Metabolic
Propagated by homology from PW036356

Description
A triglyceride (TG, triacylglycerol, TAG, or triacylglyceride) is an ester derived from glycerol and three fatty acids. Triglycerides are the main constituents of body fat in humans and other animals, as well as vegetable fat. They are also present in the blood to enable the bidirectional transference of adipose fat and blood glucose from the liver, and are a major component of human skin oils. (Wikipedia) De novo biosynthesis of triglycerides is also known as the phosphatidic acid pathway, and it is mainly associated with the liver and adipose tissue. All membrane-localized enzymes are coloured dark green in the image. First, dihydroxyacetone phosphate (or glycerone phosphate) from glycolysis is used by the cytosolic enzyme glycerol-3-phosphate dehydrogenase [NAD(+)] to synthesize sn-glycerol 3-phosphate. Second, the mitochondrial outer membrane enzyme glycerol-3-phosphate acyltransferase esterifies an acyl-group to the sn-1 position of sn-glycerol 3-phosphate to form 1-acyl-sn-glycerol 3-phosphate (lysophosphatidic acid or LPA). The next three steps are localized to the endoplasmic reticulum membrane. The enzyme 1-acyl-sn-glycerol-3-phosphate acyltransferase converts LPA into phosphatidic acid (1,2-diacyl-sn-glycerol 3-phosphate) by esterifying an acyl-group to the sn-2 position of the glycerol backbone. Next, magnesium-dependent phosphatidate phosphatase catalyzes the conversion of phosphatidic acid into diacylglycerol. Last, the enzyme diacylglycerol O-acyltransferase synthesizes triacylglycerol from diacylglycerol and a fatty acyl-CoA.

Reactions among these elements
1. Dihydroxyacetone phosphate + NADH => Glycerol 3-phosphate + NAD; enzyme: Glycerol-3-phosphate dehydrogenase [NAD(+)], cytoplasmic (Gpd1)
2. Heneicosanoyl-CoA + Glycerol 3-phosphate => Coenzyme A + LysoPA(21:0/0:0); enzyme: Glycerol-3-phosphate acyltransferase (Gpam)
3. LysoPA(21:0/0:0) + Eicosanoyl-CoA => Coenzyme A + PA(21:0/20:0); enzyme: 1-Acyl-sn-glycerol-3-phosphate acyltransferase
4. PA(21:0/20:0) + Water => DG(21:0/20:0/0:0) + Phosphate; enzyme: Phosphatidate phosphatase
5. DG(21:0/20:0/0:0) + Anteisopentacosanoyl-CoA => TG(21:0/20:0/a-25:0) + Coenzyme A; enzyme: Diacylglycerol O-acyltransferase

Proteins
Glycerol-3-phosphate dehydrogenase [NAD(+)], cytoplasmic (Gpd1, P13707); Glycerol-3-phosphate dehydrogenase [NAD(+)], cytoplasmic (Gpd1, Q5DTS5); Glycerol-3-phosphate acyltransferase; 1-acyl-sn-glycerol-3-phosphate acyltransferase

Genes in the diagram
Gpam, Agpat1, Lpin1, Dgat1

Metabolites
Anteisopentacosanoyl-CoA; Coenzyme A; DG(21:0/20:0/0:0); Dihydroxyacetone phosphate; Eicosanoyl-CoA; Glycerol 3-phosphate; Heneicosanoyl-CoA; Hydrogen Ion; LysoPA(21:0/0:0); NAD; NADH; PA(21:0/20:0); Phosphate; TG(21:0/20:0/a-25:0); Water

References
PMID 3027100, PMID 3755721, PMID 3015943, PMID 1721057, PMID 16682971, PMID 16141072, PMID 9299423, PMID 14656967, PMID 15367102, PMID 11792863, PMID 11138012, PMID 9789033

Pathway: De Novo Triacylglycerol Biosynthesis TG(21:0/20:0/a-25:0) (SMP0141677, PW143345)